output_orthofinder_from_LF82 (PaulineGHG/aucomana): PWY-8187
Organism: an organism or community that the file does not name
3 reactions and 3 genes.

reaction | equation | compartment | EC | gene rule | PMID
ARGININE-DEIMINASE-RXN: Arginine deiminase (EC 3536) (adI)(Argininedihy drolase) (ad) | H2O + L-arginine <-> ammonium + L-citrulline | cytosol | - | UTI89_C4857 | -
ORNCARBAMTRANSFER-RXN: Ornithine carbamoyltransferase chain I (EC213 3) | L-ornithine + carbamoyl phosphate <-> H+ + L-citrulline + phosphate | cytosol | - | UTI89_C4860 | -
PYRROLINECARBREDUCT-RXN: Pyrroline-5-carboxylate reductase | (S)-1-pyrroline-5-carboxylate + NAD(P)H + 2 H+ -> L-proline + NAD(P)+ | cytosol | - | UTI89_C0405 | -

Genes: UTI89_C4857, UTI89_C4860, UTI89_C0405